One subsystem of blankName (saracardoso/Metabolic_Models), a genome-scale metabolic model of Homo sapiens: 118 reactions and 159 genes.

1. MAR03965, EC 3.6.1.23
   dUDP + H2O -> dUMP + H+ + Pi  (cytosol)
   Genes: DUT
   Rhea 64973, 64972; MetaNetX MNXR101932

2. MAR03968, EC 2.7.4.9
   ADP + dUDP <-> ATP + dUMP  (cytosol)
   Genes: DTYMK
   Rhea 30658, 30655; KEGG R02098; MetaNetX MNXR105160

3. MAR03966, EC 3.6.1.19
   ATP + H2O -> AMP + H+ + PPi  (mitochondria)
   Genes: ITPA
   Rhea 14246, 14245; KEGG R00087

4. MAR03967, EC 2.7.4.14
   CDP + GDP <-> CMP + GTP  (cytosol)
   Genes: CMPK1
   MetaNetX MNXR97056

5. MAR03999, EC 3.6.1.5
   ADP + H2O -> AMP + H+ + Pi  (extracellular)
   Genes: ENTPD1 or ENTPD3 or ENTPD8
   Evidence: PMID 11278936
   Rhea 61437, 61436; KEGG R00122; MetaNetX MNXR96129 Closed in the default model.

6. MAR04024, EC 2.7.4.14, 2.7.4.25
   ADP + CDP <-> ATP + CMP  (cytosol)
   Genes: CMPK1
   Evidence: PMID 10462544, 11912132, 132087, 7581800, 8867780
   Rhea 11603, 11600; KEGG R00512; MetaNetX MNXR97047

7. MAR04026, EC 2.7.4.14
   ADP + CDP <-> ATP + CMP  (mitochondria)
   Genes: CMPK2
   Evidence: PMID 10462544, 11912132, 132087, 7581800, 8867780
   Rhea 11603, 11600; KEGG R00512; MetaNetX MNXR97047

8. MAR04054, EC 2.7.1.21
   ATP + thymidine -> ADP + dTMP + H+  (cytosol)
   Genes: TK1
   Evidence: PMID 1063125, 14519855, 3457791
   Rhea 19130, 19129; KEGG R01567; MetaNetX MNXR104885

9. MAR04061, EC 3.6.1.39, 3.6.1.5
   H2O + UTP -> H+ + Pi + UDP  (extracellular)
   Genes: ENTPD1 or ENTPD3 or ENTPD8
   Evidence: PMID 15652174, 16752921, 17095758
   Rhea 64901, 64900; KEGG R00159; MetaNetX MNXR101933

10. MAR04083
   adenosine + ATP -> ADP + AMP + H+  (mitochondria)
   Genes: ADK or DCK
   Rhea 20825, 20824; KEGG R00185; MetaNetX MNXR95456

11. MAR04136, EC 3.6.5.1, 3.6.5.2, 3.6.5.3, 3.6.5.4, 3.6.5.5, 3.6.5.6
   GTP + H2O -> GDP + H+ + Pi  (extracellular)
   Genes: ENTPD2 or DNM2 or DNM1L or EEF1A2 or DNM1 or ENTPD1 or EFL1 or EEF1A1 or GFM2 or EEF2 or ENTPD3 or GFM1 or CANT1 or TUFM or ENTPD5 or ENTPD8 or ENTPD4 or ENTPD6 or DNM3
   Evidence: PMID 15652174, 16752921, 17095758
   Rhea 19670, 19669; KEGG R00335; MetaNetX MNXR102043

12. MAR04180, EC 2.7.1.48
   ATP + cytidine -> ADP + CMP + H+  (cytosol)
   Genes: UCK1 or UCK2 or UCKL1
   Evidence: PMID 132087, 64250
   Rhea 24675, 24674; KEGG R00513; MetaNetX MNXR97041

13. MAR04185, EC 2.7.7.4
   ATP + H+ + sulfate -> adenylyl sulfate + PPi  (cytosol)
   Genes: PAPSS1 or PAPSS2
   Evidence: PMID 10679223
   KEGG R00529; MetaNetX MNXR104240 Closed in the default model.

14. MAR04186, EC 2.7.1.25
   adenylyl sulfate + ATP -> ADP + H+ + PAPS  (cytosol)
   Genes: PAPSS1 or PAPSS2
   Evidence: PMID 10679223, 11931637
   KEGG R00509; MetaNetX MNXR95159

15. MAR04342, EC 3.6.1.5, 3.6.1.6
   H2O + IDP -> H+ + IMP + Pi  (extracellular)
   Genes: ENTPD2 or ENTPD1 or ENTPD3 or CANT1 or ENTPD5 or ENTPD8 or ENTPD4 or ENTPD6
   Evidence: PMID 15652174, 16752921, 17095758
   Rhea 35208, 35207; KEGG R00961; MetaNetX MNXR100807 Closed in the default model.

16. MAR04344, EC 1.3.1.1
   5,6-Dihydrouracil + NAD+ <-> H+ + NADH + uracil  (cytosol)
   Evidence: PMID 1260500
   Rhea 20192, 20189; KEGG R00977; MetaNetX MNXR97816

17. MAR04680, EC 2.4.2.3
   2-deoxy-D-ribose-1-phosphate + uracil <-> deoxyuridine + Pi  (cytosol)
   Genes: UPP2 or UPP1
   Evidence: PMID 14038100, 14156740, 6198074, 7838140
   KEGG R02484; MetaNetX MNXR97818

18. MAR04641, EC 2.7.1.21
   ATP + deoxyuridine -> ADP + dUMP + H+  (cytosol)
   Genes: TK1
   Evidence: PMID 1063125, 16630572, 3457791
   KEGG R02099; MetaNetX MNXR97817

19. MAR04483, EC 2.7.1.21
   ATP + thymidine -> ADP + dTMP + H+  (mitochondria)
   Genes: TK2
   Evidence: PMID 1063125, 14519855, 3457791
   Rhea 19130, 19129; KEGG R01567; MetaNetX MNXR104885

20. MAR04516, EC 3.6.1.12
   dCDP + H2O -> dCMP + H+ + Pi  (cytosol)
   Genes: DCTPP1
   Evidence: PMID 6121703
   Rhea 64953, 64952; KEGG R01667; MetaNetX MNXR101930

21. MAR04507, EC 3.5.4.12
   dCMP + H2O -> dUMP + NH3  (cytosol)
   Genes: DCTD
   Evidence: PMID 8448179
   Rhea 22925, 22924; KEGG R01663; MetaNetX MNXR97185

22. MAR08450, EC 2.7.4.14
   dCDP + dGDP <-> dCMP + dGTP  (cytosol)
   Genes: CMPK1
   MetaNetX MNXR97049

23. MAR08452, EC 2.7.4.14
   2 dCDP <-> dCMP + dCTP  (cytosol)
   Genes: CMPK1
   MetaNetX MNXR97050

24. MAR08454, EC 2.7.4.14
   dADP + dCDP <-> dATP + dCMP  (cytosol)
   Genes: CMPK1
   MetaNetX MNXR97051

25. MAR07160, EC 2.7.7.7
   0.3 dATP + 0.2 dCTP + 0.2 dGTP + 0.3 dTTP -> DNA + PPi  (cytosol)
   Genes: (POLE4 and POLE3) or (POLD1 and POLD3 and POLD2 and POLD4) or (POLA2 and POLA1) or (POLA2 and POLD1 and POLD3 and POLE2 and POLA1 and POLD2 and POLE4 and POLE3 and POLD4 and POLE) or REV3L or POLQ or POLB or POLI or RFC5 or TENT4A or POLK or POLM or POLN or MYBBP1A or POLG or POLL or POLH or POLG2
   KEGG R00379

26. MAR07163, EC 3.1.11.2
   DNA + H2O -> 0.3 dAMP + 0.2 dCMP + 0.2 dGMP + 0.3 dTMP + H+  (cytosol)
   Genes: (RAD1 and RAD9A) or ATRIP or TREX2 or TREX1

27. MAR08456, EC 2.7.4.14
   dCDP + UDP <-> dCMP + UTP  (cytosol)
   Genes: CMPK1
   MetaNetX MNXR97052

28. MAR08463, EC 2.7.4.14
   CDP + dCDP <-> CTP + dCMP  (cytosol)
   Genes: CMPK1
   MetaNetX MNXR97056

29. MAR07161, EC 2.7.7.6, 2.7.7.19, 2.7.7.52
   0.18 ATP + 0.3 CTP + 0.34 GTP + 0.18 UTP -> PPi + RNA  (cytosol)
   Genes: (POLR3G or POLR3GL) and (PAPOLA or PAPOLG or TENT2 or PAPOLB) and (TUT7 or TUT4 or TUT1) and POLR2J and POLR3B and POLR2B and POLR3E and POLR1H and POLR1A and POLR2E and POLRMT and POLR2F and POLR3H and POLR2C and POLR2I and MTPAP and POLR1B and POLR3F and POLR1E and POLR2D and POLR2K and POLR3A and POLR3K and POLR2H and POLR2G and POLR3D and POLR1C and POLR2L and POLR2A and POLR3C and POLR1D
   KEGG R00444 Closed in the default model.

30. MAR07164, EC 3.1.11.2
   H2O + RNA -> 0.18 AMP + 0.3 CMP + 0.34 GMP + H+ + 0.18 UMP  (cytosol)
   Genes: (RAD1 and RAD9A) or ATRIP or TREX2 or TREX1

31. MAR07863, EC 2.7.4.14
   CDP + UDP <-> CTP + UMP  (cytosol)
   Genes: CMPK1
   MetaNetX MNXR105119

32. MAR08465, EC 2.7.4.14
   2 CDP <-> CMP + CTP  (cytosol)
   Genes: CMPK1
   MetaNetX MNXR96876

33. MAR07865, EC 2.7.4.14
   2 UDP <-> UMP + UTP  (cytosol)
   Genes: CMPK1
   MetaNetX MNXR105120

34. MAR07867, EC 2.7.4.14
   GDP + UDP <-> GTP + UMP  (cytosol)
   Genes: CMPK1
   MetaNetX MNXR105121

35. MAR07869, EC 2.7.4.14
   dADP + UDP <-> dATP + UMP  (cytosol)
   Genes: CMPK1
   MetaNetX MNXR105122

36. MAR08469, EC 2.7.4.14
   CDP + dADP <-> CMP + dATP  (cytosol)
   Genes: CMPK1
   MetaNetX MNXR97059

37. MAR07871, EC 2.7.4.14
   dCDP + UDP <-> dCTP + UMP  (cytosol)
   Genes: CMPK1
   MetaNetX MNXR105123

38. MAR08471, EC 2.7.4.14
   CDP + dCDP <-> CMP + dCTP  (cytosol)
   Genes: CMPK1
   MetaNetX MNXR97060

39. MAR07873, EC 2.7.4.14
   dGDP + UDP <-> dGTP + UMP  (cytosol)
   Genes: CMPK1
   MetaNetX MNXR105124

40. MAR08448, EC 2.7.4.14
   CDP + dGDP <-> CMP + dGTP  (cytosol)
   Genes: CMPK1
   MetaNetX MNXR97048

41. MAR08467, EC 2.7.4.14
   CDP + UDP <-> CMP + UTP  (cytosol)
   Genes: CMPK1
   MetaNetX MNXR97058

42. MAR04601, EC 2.7.1.113
   ATP + deoxyguanosine -> ADP + dGMP + H+  (mitochondria)
   Genes: DGUOK
   Evidence: PMID 15748706
   KEGG R01967; MetaNetX MNXR97323

43. MAR04633, EC 2.7.1.76
   ATP + deoxyadenosine -> ADP + dAMP + H+  (cytosol)
   Genes: ADA
   Evidence: PMID 11812127, 202960
   KEGG R02089; MetaNetX MNXR97079

44. MAR04806, EC 2.1.2.2
   10-formyl-THF + GAR -> H+ + N-formyl-GAR + THF  (cytosol)
   Genes: GART
   Evidence: PMID 11381136, 4084560, 9265631
   KEGG R04325; MetaNetX MNXR99623

45. MAR05394, EC 3.5.4.15
   guanosine + H2O -> NH3 + xanthosine  (cytosol)
   Evidence: PMID 10348987, 14725335
   KEGG R02145; MetaNetX MNXR105466 Closed in the default model.

46. MAR07162, EC 2.7.7.8
   0.18 ADP + 0.3 CDP + 0.34 GDP + 0.18 UDP -> Pi + RNA  (cytosol)
   Genes: (POLR3G or POLR3GL) and (PAPOLA or PAPOLG or TENT2 or PAPOLB) and (TUT7 or TUT4 or TUT1) and POLR2J and POLR3B and POLR2B and POLR3E and POLR1H and POLR1A and POLR2E and POLRMT and POLR2F and POLR3H and POLR2C and POLR2I and MTPAP and POLR1B and POLR3F and POLR1E and POLR2D and POLR2K and POLR3A and POLR3K and POLR2H and POLR2G and POLR3D and POLR1C and POLR2L and POLR2A and POLR3C and POLR1D

47. MAR07713, EC 3.1.3.5
   AMP + H2O -> adenosine + Pi  (lysosome)
   Genes: NT5C2 or NT5C1A or NT5C3A or NT5C or NT5E or NT5C3B or NT5C1B or NT5M or NT5C1B-RDH14
   Rhea 29376, 29375; KEGG R00183; MetaNetX MNXR102037 Closed in the default model.

48. MAR07716, EC 3.1.3.5
   H2O + UMP -> Pi + uridine  (lysosome)
   Genes: NT5C2 or NT5C1A or NT5C3A or NT5C or NT5E or NT5C3B or NT5C1B or NT5M or NT5C1B-RDH14
   Rhea 29360, 29359; KEGG R00963; MetaNetX MNXR102032 Closed in the default model.

49. MAR07721, EC 3.1.3.5
   CMP + H2O -> cytidine + Pi  (lysosome)
   Genes: NT5C2 or NT5C1A or NT5C3A or NT5C or NT5E or NT5C3B or NT5C1B or NT5M or NT5C1B-RDH14
   Rhea 29368, 29367; KEGG R00511; MetaNetX MNXR102034 Closed in the default model.

50. MAR07725, EC 3.1.3.-
   dTMP + H2O -> Pi + thymidine  (lysosome)
   Genes: NT5C2 or NT5C1A or NT5C3A or NT5C or NT5E or NT5C3B or NT5C1B or NT5M or NT5C1B-RDH14
   Rhea 11081, 11080; KEGG R01569; MetaNetX MNXR102035 Closed in the default model.

51. MAR07728, EC 3.1.3.5
   GMP + H2O -> guanosine + Pi  (lysosome)
   Genes: NT5C2 or NT5C1A or NT5C3A or NT5C or NT5E or NT5C3B or NT5C1B or NT5M or NT5C1B-RDH14
   Rhea 27715, 27714; KEGG R01227; MetaNetX MNXR100381 Closed in the default model.

52. MAR07800, EC 2.7.4.3
   ADP + GDP -> AMP + GTP  (cytosol)
   Genes: AK5
   Rhea 29866, 29863; MetaNetX MNXR95452 Closed in the default model.

53. MAR07801, EC 2.7.4.10
   ADP + GDP <-> AMP + GTP  (mitochondria)
   Genes: AK3
   Rhea 29866, 29863; MetaNetX MNXR95452

54. MAR07802, EC 2.7.4.3
   2 dADP -> dAMP + dATP  (cytosol)
   Genes: AK5
   MetaNetX MNXR95454 Closed in the default model.

55. MAR07866, EC 2.7.4.14
   2 UDP <-> UMP + UTP  (nucleus)
   Genes: CMPK1
   MetaNetX MNXR105120

56. MAR07864, EC 2.7.4.14
   CDP + UDP <-> CTP + UMP  (nucleus)
   Genes: CMPK1
   MetaNetX MNXR105119

57. MAR07885, EC 2.7.4.6
   ADP + CTP -> ATP + CDP  (nucleus)
   Genes: NME1-NME2 or NME1 or NME2
   Rhea 25240, 25237; KEGG R00570; MetaNetX MNXR101936 Closed in the default model.

58. MAR08449, EC 2.7.4.14
   CDP + dGDP <-> CMP + dGTP  (nucleus)
   Genes: CMPK1
   MetaNetX MNXR97049

59. MAR07874, EC 2.7.4.14
   dGDP + UDP <-> dGTP + UMP  (nucleus)
   Genes: CMPK1
   MetaNetX MNXR105124

60. MAR07888, EC 2.7.4.6
   ADP + dGTP -> ATP + dGDP  (nucleus)
   Genes: NME1-NME2 or NME1 or NME2
   Rhea 27693, 27690; KEGG R01857; MetaNetX MNXR96118 Closed in the default model.

61. MAR08451, EC 2.7.4.14
   dCDP + dGDP <-> dCMP + dGTP  (nucleus)
   Genes: CMPK1
   MetaNetX MNXR97050

62. MAR08453, EC 2.7.4.14
   2 dCDP <-> dCMP + dCTP  (nucleus)
   Genes: CMPK1
   MetaNetX MNXR97051

63. MAR08455, EC 2.7.4.14
   dADP + dCDP <-> dATP + dCMP  (nucleus)
   Genes: CMPK1
   MetaNetX MNXR97052

64. MAR07870, EC 2.7.4.14
   dADP + UDP <-> dATP + UMP  (nucleus)
   Genes: CMPK1
   MetaNetX MNXR105122

65. MAR07892, EC 2.7.4.6
   ADP + dATP -> ATP + dADP  (nucleus)
   Genes: NME1-NME2 or NME1 or NME2
   Rhea 27677, 27674; KEGG R01137; MetaNetX MNXR101940 Closed in the default model.

66. MAR08470, EC 2.7.4.14
   CDP + dADP <-> CMP + dATP  (nucleus)
   Genes: CMPK1
   MetaNetX MNXR97060

67. MAR07868, EC 2.7.4.14
   GDP + UDP <-> GTP + UMP  (nucleus)
   Genes: CMPK1
   MetaNetX MNXR105121

68. MAR07872, EC 2.7.4.14
   dCDP + UDP <-> dCTP + UMP  (nucleus)
   Genes: CMPK1
   MetaNetX MNXR105123

69. MAR07891, EC 2.7.4.6
   ADP + dCTP -> ATP + dCDP  (nucleus)
   Genes: NME1-NME2 or NME1 or NME2
   Rhea 27681, 27678; KEGG R02326; MetaNetX MNXR101939 Closed in the default model.

70. MAR08457, EC 2.7.4.14
   dCDP + UDP <-> dCMP + UTP  (nucleus)
   Genes: CMPK1
   MetaNetX MNXR97047

71. MAR08459, EC 2.7.4.14
   ADP + dCDP <-> ATP + dCMP  (nucleus)
   Genes: CMPK1
   Rhea 25097, 25094; KEGG R01665; MetaNetX MNXR97056

72. MAR08460, EC 2.7.4.14
   CDP + dCDP <-> CTP + dCMP  (nucleus)
   Genes: CMPK1
   MetaNetX MNXR97057

73. MAR08466, EC 2.7.4.14
   2 CDP <-> CMP + CTP  (nucleus)
   Genes: CMPK1
   MetaNetX MNXR97058

74. MAR08462, EC 2.7.4.14
   dCDP + GDP <-> dCMP + GTP  (nucleus)
   Genes: CMPK1
   MetaNetX MNXR97054

75. MAR08478, EC 2.7.1.74
   ADP + dCMP + H+ <-> ATP + deoxycytidine  (nucleus)
   Genes: DCK
   KEGG R01666; MetaNetX MNXR97184

76. MAR08479, EC 2.7.1.74
   dCMP + H+ + UDP <-> deoxycytidine + UTP  (nucleus)
   Genes: DCK
   MetaNetX MNXR97185

77. MAR08480, EC 3.5.4.5
   deoxycytidine + H2O -> deoxyuridine + NH3  (nucleus)
   Genes: AICDA
   KEGG R02485; MetaNetX MNXR97208 Closed in the default model.

78. MAR07884, EC 2.7.4.6
   ADP + UTP -> ATP + UDP  (nucleus)
   Genes: NME1-NME2 or NME1 or NME2
   Rhea 25101, 25098; KEGG R00156; MetaNetX MNXR101935 Closed in the default model.

79. MAR08468, EC 2.7.4.14
   CDP + UDP <-> CMP + UTP  (nucleus)
   Genes: CMPK1
   MetaNetX MNXR97059

80. MAR08472, EC 2.7.4.14
   CDP + dCDP <-> CMP + dCTP  (nucleus)
   Genes: CMPK1

81. MAR07876, EC 2.7.4.14
   ADP + UDP <-> ATP + UMP  (nucleus)
   Genes: CMPK1
   Rhea 24403, 24400; KEGG R00158; MetaNetX MNXR105118

82. MAR08458, EC 2.7.4.14
   ADP + CDP <-> ATP + CMP  (nucleus)
   Genes: CMPK1
   Rhea 11603, 11600; KEGG R00512; MetaNetX MNXR97053

83. MAR08464, EC 2.7.4.14
   CDP + GDP <-> CMP + GTP  (nucleus)
   Genes: CMPK1
   MetaNetX MNXR96876

84. MAR07875, EC 2.7.4.14
   ADP + UDP <-> ATP + UMP  (mitochondria)
   Genes: CMPK2
   Rhea 24403, 24400; KEGG R00158; MetaNetX MNXR105118

85. MAR07717
   H2O + UMP -> Pi + uridine  (mitochondria)
   Genes: NT5C2 or NT5C1A or NT5C3A or NT5C or NT5E or NT5C3B or NT5C1B or NT5M or NT5C1B-RDH14
   Rhea 29360, 29359; KEGG R00963; MetaNetX MNXR102032

86. MAR07878, EC 2.7.4.6
   ADP + dITP -> ATP + dIDP  (cytosol)
   Genes: NME1-NME2 or NME3 or NME4 or NME5 or NME7 or NME6 or NME1 or NME2
   Rhea 30942, 30939; KEGG R03530; MetaNetX MNXR101934 Closed in the default model.

87. MAR07879, EC 3.6.1.19
   dITP + H2O -> dIMP + H+ + PPi  (cytosol)
   Genes: ITPA
   Rhea 28343, 28342; MetaNetX MNXR102050

88. MAR07880, EC 3.1.3.-
   dIMP + H2O -> deoxyinosine + Pi  (cytosol)
   Genes: NT5C
   MetaNetX MNXR102031

89. MAR07881, EC 2.7.4.6
   ADP + dITP -> ATP + dIDP  (nucleus)
   Genes: NME1-NME2 or NME1 or NME2
   Rhea 30942, 30939; KEGG R03530; MetaNetX MNXR101934 Closed in the default model.

90. MAR07882, EC 2.7.4.6
   ADP + GTP -> ATP + GDP  (nucleus)
   Genes: NME1-NME2 or NME1 or NME2
   Rhea 27689, 27686; KEGG R00330; MetaNetX MNXR96119 Closed in the default model.

91. MAR07883, EC 2.7.4.6
   ADP + UTP <-> ATP + UDP  (mitochondria)
   Genes: NME1-NME2 or NME3 or NME4 or NME5 or NME7 or AK9 or NME6 or NME1 or NME2
   Rhea 25101, 25098; KEGG R00156; MetaNetX MNXR101935

92. MAR07886, EC 2.7.4.6
   ADP + dTTP <-> ATP + dTDP  (mitochondria)
   Genes: NME1-NME2 or NME3 or NME4 or NME5 or NME7 or AK9 or NME6 or NME1 or NME2
   Rhea 27685, 27682; KEGG R02093; MetaNetX MNXR101937

93. MAR07887, EC 2.7.4.6
   ADP + dTTP -> ATP + dTDP  (nucleus)
   Genes: NME1-NME2 or NME1 or NME2
   Rhea 27685, 27682; KEGG R02093; MetaNetX MNXR101937 Closed in the default model.

94. MAR07889, EC 2.7.4.6
   ADP + dUTP -> ATP + dUDP  (nucleus)
   Genes: NME1-NME2 or NME1 or NME2
   Rhea 28585, 28582; KEGG R02331; MetaNetX MNXR101938 Closed in the default model.

95. MAR07890, EC 2.7.4.6
   ADP + dCTP <-> ATP + dCDP  (mitochondria)
   Genes: NME1-NME2 or NME3 or NME4 or NME5 or NME7 or AK9 or NME6 or NME1 or NME2
   Rhea 27681, 27678; KEGG R02326; MetaNetX MNXR101939

96. MAR07893, EC 2.7.4.6
   ADP + ITP -> ATP + IDP  (nucleus)
   Genes: NME1-NME2 or NME1 or NME2
   Rhea 30350, 30347; KEGG R00722; MetaNetX MNXR101941 Closed in the default model.

97. MAR08083, EC 3.1.4.35
   cGMP + H2O -> GMP + H+  (nucleus)
   Genes: PDE4A or PDE8A or PDE6C or PDE4C or PDE10A or PDE8B or PDE4D or PDE1A or PDE1B or PDE11A or PDE6A or PDE6B or IL18BP or PDE5A or PDE6H or PDE3B or PDE1C or PDE6D or PDE9A or PDE7B or PDE3A or PDE4B or PDE6G or PDE2A or PDE7A
   KEGG R01234; MetaNetX MNXR100078 Closed in the default model.

98. MAR08085, EC 3.1.4.17
   cGMP + H2O -> GMP + H+  (Golgi apparatus)
   Genes: PDE4A or PDE8A or PDE6C or PDE4C or PDE10A or PDE8B or PDE4D or PDE1A or PDE1B or PDE11A or PDE6A or PDE6B or IL18BP or PDE5A or PDE6H or PDE3B or PDE1C or PDE6D or PDE9A or PDE7B or PDE3A or PDE4B or PDE6G or PDE2A or PDE7A
   KEGG R01234; MetaNetX MNXR100078 Closed in the default model.

99. MAR08087, EC 3.1.4.17
   cAMP + H2O -> AMP + H+  (Golgi apparatus)
   Genes: PDE4A or PDE8A or PDE6C or PDE4C or PDE10A or PDE8B or PDE4D or PDE1A or PDE1B or PDE11A or PDE6A or PDE6B or IL18BP or PDE5A or PDE6H or PDE3B or PDE1C or PDE6D or PDE9A or PDE7B or PDE3A or PDE4B or PDE6G or PDE2A or PDE7A
   KEGG R00191; MetaNetX MNXR95886 Closed in the default model.

100. MAR08443, EC 3.6.1.13
   ADP-glucose + H2O -> AMP + glucose-1-phosphate + 2 H+  (cytosol)
   Genes: NUDT5 or ADPRM or NUDT9
   KEGG R00951; MetaNetX MNXR95478 Closed in the default model.

101. MAR08444, EC 3.6.1.13
   ADP-mannose + H2O -> AMP + 2 H+ + mannose-1-phosphate  (cytosol)
   Genes: NUDT5 or ADPRM or NUDT9
   KEGG R02677; MetaNetX MNXR95479 Closed in the default model.

102. MAR08445
   ATP + cytidine -> ADP + CMP + H+  (mitochondria)
   Genes: UCK1 or UCK2 or UCKL1
   Rhea 24675, 24674; KEGG R00513; MetaNetX MNXR97039

103. MAR08446, EC 3.5.4.5
   cytidine + H2O -> NH3 + uridine  (nucleus)
   Genes: AICDA
   KEGG R01878; MetaNetX MNXR97043 Closed in the default model.

104. MAR08461, EC 2.7.4.3
   dCDP + GDP -> dCMP + GTP  (cytosol)
   Genes: AK5
   MetaNetX MNXR97057 Closed in the default model.

105. MAR08473, EC 3.5.4.4
   deoxyadenosine + H2O -> deoxyinosine + NH3  (extracellular)
   Genes: ADA
   KEGG R02556; MetaNetX MNXR97079

106. MAR08474, EC 3.6.1.5, 3.6.1.6, 3.6.1.42
   ATP + 2 H2O -> AMP + 2 H+ + 2 Pi  (extracellular)
   Genes: ENTPD2 or ENTPD1 or ENTPD3 or CANT1 or ENTPD5 or ENTPD8 or ENTPD4 or ENTPD6
   Rhea 20989, 20988; KEGG R00085; MetaNetX MNXR96128 Closed in the default model.

107. MAR08477
   ADP + dCMP + H+ <-> ATP + deoxycytidine  (mitochondria)
   Genes: DCK
   KEGG R01666; MetaNetX MNXR95433

108. MAR08481
   dADP + dGDP -> dATP + dGMP  (mitochondria)
   MetaNetX MNXR97324 Closed in the default model.

109. MAR08482, EC 1.8.1.9
   H+ + NADPH + oxidized thioredoxin -> NADP+ + thioredoxin  (mitochondria)
   Genes: TXNRD2 or TXNRD3 or TXNRD1
   KEGG R02016; MetaNetX MNXR104766 Closed in the default model.

110. MAR08483, EC 3.6.1.23
   dUTP + H2O -> dUMP + H+ + PPi  (nucleus)
   Genes: DUT
   Rhea 10249, 10248; KEGG R02100; MetaNetX MNXR97869

111. MAR08485, EC 3.6.1.6
   H2O + UDP -> H+ + Pi + UMP  (Golgi apparatus)
   Genes: CANT1 or ENTPD4 or ENTPD6
   Rhea 64877, 64876; KEGG R00155; MetaNetX MNXR101931

112. MAR08486, EC 2.4.2.1
   adenosine + Pi <-> adenine + ribose-1-phosphate  (cytosol)
   Genes: PNP
   KEGG R01561; MetaNetX MNXR103343

113. MAR08487, EC 3.1.3.5
   H2O + UMP -> Pi + uridine  (extracellular)
   Genes: NT5C3A or NT5E
   Rhea 29360, 29359; KEGG R00963; MetaNetX MNXR102032

114. MAR08488, EC 3.6.1.19
   H2O + XTP -> H+ + PPi + xanthosine-5-phosphate  (cytosol)
   Genes: ITPA
   KEGG R02720; MetaNetX MNXR102051

115. MAR08489, EC 3.6.1.19
   H2O + ITP -> H+ + IMP + PPi  (cytosol)
   Genes: ITPA
   Rhea 29400, 29399; KEGG R00720; MetaNetX MNXR102056

116. MAR04640, EC 2.7.4.4, 2.7.4.9
   ATP + dUMP -> ADP + dUDP  (mitochondria)
   Genes: DTYMK
   Evidence: PMID 13363863, 13363863
   Rhea 30656, 30655; KEGG R02098; MetaNetX MNXR105160

117. MAR06625, EC 2.7.1.21
   ATP + deoxyuridine -> ADP + dUMP + H+  (mitochondria)
   Genes: TK2
   KEGG R02099; MetaNetX MNXR97817 Closed in the default model.

118. MAR06626, EC 3.1.3.-
   dUMP + H2O -> deoxyuridine + Pi  (mitochondria)
   Genes: NT5C or NT5M
   KEGG R02102; MetaNetX MNXR102028 Closed in the default model.

Genes: DUT, ITPA, CMPK1, DTYMK, ENTPD1, ENTPD3, ENTPD8, CMPK2, TK1, ADK, DCK, ENTPD2, DNM2, DNM1L, EEF1A2, DNM1, EFL1, EEF1A1, GFM2, EEF2, GFM1, CANT1, TUFM, ENTPD5, ENTPD4, ENTPD6, DNM3, UCK1, UCK2, UCKL1, PAPSS1, PAPSS2, TK2, DCTD, DCTPP1, DGUOK, ADA, UPP2, UPP1, GART, NT5C, NT5M, POLE4, POLE3, POLD1, POLD3, POLD2, POLD4, POLA2, POLA1, POLE2, POLE, REV3L, POLQ, POLB, POLI, RFC5, TENT4A, POLK, POLM, POLN, MYBBP1A, POLG, POLL, POLH, POLG2, POLR3G, POLR3GL, PAPOLA, PAPOLG, TENT2, PAPOLB, TUT7, TUT4, TUT1, POLR2J, POLR3B, POLR2B, POLR3E, POLR1H, POLR1A, POLR2E, POLRMT, POLR2F, POLR3H, POLR2C, POLR2I, MTPAP, POLR1B, POLR3F, POLR1E, POLR2D, POLR2K, POLR3A, POLR3K, POLR2H, POLR2G, POLR3D, POLR1C, POLR2L, POLR2A, POLR3C, POLR1D, RAD1, RAD9A, ATRIP, TREX2, TREX1, NT5C2, NT5C1A, NT5C3A, NT5E, NT5C3B, NT5C1B, NT5C1B-RDH14, AK5, AK3, NME1-NME2, NME3, NME4, NME5, NME7, NME6, NME1, NME2, AK9, PDE4A, PDE8A, PDE6C, PDE4C, PDE10A, PDE8B, PDE4D, PDE1A, PDE1B, PDE11A, PDE6A, PDE6B, IL18BP, PDE5A, PDE6H, PDE3B, PDE1C, PDE6D, PDE9A, PDE7B, PDE3A, PDE4B, PDE6G, PDE2A, PDE7A, NUDT5, ADPRM, NUDT9, AICDA, TXNRD2, TXNRD3, TXNRD1, PNP

Subsystem: Nucleotide metabolism